Glyoxylate and dicarboxylate metabolism in Roseobacter litoralis
Subsystem of Roseobacter-litoralis-strain-B14 (27410/27410-2020-group-project-group11_-roseobacter), a genome-scale metabolic model of Roseobacter litoralis. It holds 3 reactions and 7 genes.
The model file names no subsystems; reactions are grouped by the subsystem or pathway that their identifiers have in BiGG, VMH, KEGG or MetaCyc, so a group may be only a fragment of its pathway.

1. Glycolate oxidase (GLYCTO1), EC 1.1.3.15
   Glycolate + O2 -> Glyoxylate + Hydrogen peroxide  (cytosol)
   Genes: WP_187428025.1 or WP_187428851.1 or WP_187429178.1 or (WP_187428025.1 and WP_187428026.1 and WP_187428027.1)

2. Glyoxylate oxidase (GLXO1)
   Glyoxylate + H2O + NAD+ -> 2 H+ + NADH + Oxalate  (cytosol)
   Genes: WP_187430337.1

3. Serine-glyoxilate aminotransferase (SPT_syn), EC 2.6.1.45
   Glyoxylate + L-Serine <-> Glycine + Hydroxypyruvate  (cytosol)
   Genes: WP_187431169.1

Genes: WP_187430337.1, WP_187428025.1, WP_187428851.1, WP_187429178.1, WP_187428026.1, WP_187428027.1, WP_187431169.1